# 2-Oxocarboxylic acid metabolism - Paenibacillus sp. YPG26
KEGG pathway payg01210
Organism: Paenibacillus sp. YPG26 (Prokaryotes > Bacteria > Bacilli > Paenibacillus)
Derived from the reference map by orthology, which does not show that the pathway is active here.
Only part of this genome's gene assignments is listed here.
Class: Pathway map

[Valine/isoleucine biosynthesis, pyruvate => valine / 2-oxobutanoate => isoleucine (module M00019, complete in this genome)]
1) Pyruvate => (S)-2-Acetolactate. (S)-2-Acetolactate + CO2 <=> 2 Pyruvate (R00226, EC 2.2.1.6). Catalysed by acetolactate synthase I/III small subunit: ilvN (LDO05_05015).
2) (S)-2-Acetolactate <=> 3-Hydroxy-3-methyl-2-oxobutanoic acid (R05071, EC 1.1.1.86). Catalysed by ketol-acid reductoisomerase: ilvC (LDO05_05020).
3) 3-Hydroxy-3-methyl-2-oxobutanoic acid => (R)-2,3-Dihydroxy-3-methylbutanoate. (R)-2,3-Dihydroxy-3-methylbutanoate + NADP+ <=> 3-Hydroxy-3-methyl-2-oxobutanoic acid + NADPH + H+ (R04440, EC 1.1.1.86). Catalysed by ketol-acid reductoisomerase: ilvC.
Alternative to steps 2-3: (S)-2-Acetolactate => (R)-2,3-Dihydroxy-3-methylbutanoate. (R)-2,3-Dihydroxy-3-methylbutanoate + NADP+ <=> (S)-2-Acetolactate + NADPH + H+ (R04439, EC 1.1.1.86). Catalysed by ketol-acid reductoisomerase: ilvC.
4) (R)-2,3-Dihydroxy-3-methylbutanoate => 3-Methyl-2-oxobutanoic acid. (R)-2,3-Dihydroxy-3-methylbutanoate <=> 3-Methyl-2-oxobutanoic acid + H2O (R04441, EC 4.2.1.9). Catalysed by dihydroxy-acid dehydratase: ilvD (LDO05_05965).
5) 3-Methyl-2-oxobutanoic acid <=> L-Valine. Reaction R01214.
6) New starting compound: 2-Oxobutanoate => (S)-2-Aceto-2-hydroxybutanoate. Pyruvate + 2-Oxobutanoate <=> (S)-2-Aceto-2-hydroxybutanoate + CO2 (R08648, EC 2.2.1.6). Catalysed by acetolactate synthase I/III small subunit: ilvN.
7) (S)-2-Aceto-2-hydroxybutanoate <=> (R)-3-Hydroxy-3-methyl-2-oxopentanoate (R05069, EC 1.1.1.86). Catalysed by ketol-acid reductoisomerase: ilvC.
8) (R)-3-Hydroxy-3-methyl-2-oxopentanoate => (R)-2,3-Dihydroxy-3-methylpentanoate. (R)-2,3-Dihydroxy-3-methylpentanoate + NADP+ <=> (R)-3-Hydroxy-3-methyl-2-oxopentanoate + NADPH + H+ (R05068, EC 1.1.1.86). Catalysed by ketol-acid reductoisomerase: ilvC.
9) (R)-2,3-Dihydroxy-3-methylpentanoate => (S)-3-Methyl-2-oxopentanoic acid. (R)-2,3-Dihydroxy-3-methylpentanoate <=> (S)-3-Methyl-2-oxopentanoic acid + H2O (R05070, EC 4.2.1.9). Catalysed by dihydroxy-acid dehydratase: ilvD.
10) (S)-3-Methyl-2-oxopentanoic acid <=> L-Isoleucine. Reaction R02199.

[Citrate cycle, first carbon oxidation, oxaloacetate => 2-oxoglutarate (module M00010, complete in this genome)]
1) Oxaloacetate + Acetyl-CoA => Citrate. Reaction R00351.
2) Citrate => Isocitrate. Citrate <=> cis-Aconitate + H2O (R01325, EC 4.2.1.3). Catalysed by aconitate hydratase A / 2-methylisocitrate dehydratase: acnA (LDO05_03175). Then: Isocitrate <=> cis-Aconitate + H2O (R01900, EC 4.2.1.3). Catalysed by aconitate hydratase A / 2-methylisocitrate dehydratase: acnA. Alternatively: Citrate <=> Isocitrate (R01324, EC 4.2.1.3). Catalysed by aconitate hydratase A / 2-methylisocitrate dehydratase: acnA.
3) Isocitrate => 2-Oxoglutarate. Isocitrate + NADP+ <=> Oxalosuccinate + NADPH + H+ (R01899, EC 1.1.1.42). Catalysed by isocitrate dehydrogenase: icd (LDO05_13745). Then: Oxalosuccinate <=> 2-Oxoglutarate + CO2 (R00268, EC 1.1.1.42). Catalysed by isocitrate dehydrogenase: icd. Alternatively: Isocitrate + NADP+ <=> 2-Oxoglutarate + CO2 + NADPH + H+ (R00267, EC 1.1.1.42). Catalysed by isocitrate dehydrogenase: icd.

[Leucine biosynthesis, 2-oxoisovalerate => 2-oxoisocaproate (module M00432, complete in this genome)]
1) 3-Methyl-2-oxobutanoic acid + Acetyl-CoA => alpha-Isopropylmalate. alpha-Isopropylmalate + CoA <=> Acetyl-CoA + 3-Methyl-2-oxobutanoic acid + H2O (R01213, EC 2.3.3.13). Catalysed by 2-isopropylmalate synthase: leuA (LDO05_18110).
2) alpha-Isopropylmalate => (2R,3S)-3-Isopropylmalate. alpha-Isopropylmalate <=> 2-Isopropylmaleate + H2O (R03968, EC 4.2.1.33). Catalysed by 3-isopropylmalate/(R)-2-methylmalate dehydratase large subunit: leuC (LDO05_08770); 3-isopropylmalate/(R)-2-methylmalate dehydratase small subunit: leuD (LDO05_08775). Then: (2R,3S)-3-Isopropylmalate <=> 2-Isopropylmaleate + H2O (R04001, EC 4.2.1.33). Catalysed by 3-isopropylmalate/(R)-2-methylmalate dehydratase large subunit: leuC; 3-isopropylmalate/(R)-2-methylmalate dehydratase small subunit: leuD.
3) (2R,3S)-3-Isopropylmalate => 4-Methyl-2-oxopentanoate. (2R,3S)-3-Isopropylmalate + NAD+ <=> (2S)-2-Isopropyl-3-oxosuccinate + NADH + H+ (R04426, EC 1.1.1.85). Catalysed by 3-isopropylmalate dehydrogenase: leuB (LDO05_05025). Then: 4-Methyl-2-oxopentanoate + CO2 <=> (2S)-2-Isopropyl-3-oxosuccinate (R01652). Non-enzymatic.

[Isoleucine biosynthesis, pyruvate => 2-oxobutanoate (module M00535, partly present)]
1) Pyruvate => (R)-2-Methylmalate. Reaction R07399.
2) (R)-2-Methylmalate => 2-Methylmaleate. (R)-2-Methylmalate <=> 2-Methylmaleate + H2O (R03896, EC 4.2.1.35). Catalysed by 3-isopropylmalate/(R)-2-methylmalate dehydratase large subunit: leuC; 3-isopropylmalate/(R)-2-methylmalate dehydratase small subunit: leuD.
3) 2-Methylmaleate => D-erythro-3-Methylmalate. 2-Methylmaleate + H2O <=> D-erythro-3-Methylmalate (R03898, EC 4.2.1.35). Catalysed by 3-isopropylmalate/(R)-2-methylmalate dehydratase large subunit: leuC; 3-isopropylmalate/(R)-2-methylmalate dehydratase small subunit: leuD.
4) D-erythro-3-Methylmalate => 2-Oxobutanoate. 2-Oxobutanoate + CO2 + NADH + H+ <=> D-erythro-3-Methylmalate + NAD+ (R00994, EC 1.1.1.85). Catalysed by 3-isopropylmalate dehydrogenase: leuB.

[Further reactions]
N-Acetyl-L-glutamate 5-phosphate => N-Acetyl-L-glutamate 5-semialdehyde. N-Acetyl-L-glutamate 5-semialdehyde + Orthophosphate + NADP+ <=> N-Acetyl-L-glutamate 5-phosphate + NADPH + H+ (R03443, EC 1.2.1.38). Catalysed by N-acetyl-gamma-glutamyl-phosphate reductase: argC (LDO05_09880), argC (LDO05_16455).
2-Oxoglutarate => Succinyl-CoA. 2 Reduced ferredoxin + Succinyl-CoA + CO2 + 2 H+ <=> 2 Oxidized ferredoxin + 2-Oxoglutarate + CoA (R01197, EC 1.2.7.11, 1.2.7.3). Catalysed by 2-oxoglutarate/2-oxoacid ferredoxin oxidoreductase subunit alpha: LDO05_11795.
2-Oxoglutarate => Succinyl-CoA. 2-Oxoglutarate + CoA + NAD+ <=> Succinyl-CoA + CO2 + NADH + H+ (R08549, EC 1.2.1.105). Catalysed by dihydrolipoyl dehydrogenase: lpdA (LDO05_08090), lpdA (LDO05_09310).
2-Oxoadipate => Glutaryl-CoA. 2-Oxoadipate + CoA + NAD+ <=> Glutaryl-CoA + CO2 + NADH + H+ (R01933, EC 1.2.1.-). Catalysed by dihydrolipoyl dehydrogenase: lpdA.
Pyruvate => Acetyl-CoA. Pyruvate + CoA + NAD+ <=> Acetyl-CoA + CO2 + NADH + H+ (R00209, EC 1.2.1.104). Catalysed by pyruvate dehydrogenase E1 component subunit alpha: pdhA (LDO05_09295); dihydrolipoyl dehydrogenase: lpdA; pyruvate dehydrogenase E2 component (dihydrolipoyllysine-residue acetyltransferase): LDO05_09305.
Pyruvate => Acetyl-CoA. 2 Reduced ferredoxin + Acetyl-CoA + CO2 + 2 H+ <=> 2 Oxidized ferredoxin + Pyruvate + CoA (R01196, EC 1.2.7.11). Catalysed by 2-oxoglutarate/2-oxoacid ferredoxin oxidoreductase subunit alpha: LDO05_11795.
3-Methyl-2-oxobutanoic acid => 2-Methylpropanoyl-CoA. 3-Methyl-2-oxobutanoic acid + CoA + NAD+ <=> 2-Methylpropanoyl-CoA + CO2 + NADH + H+ (R01210, EC 1.2.1.25). Catalysed by 2-oxoisovalerate dehydrogenase E1 component subunit beta: LDO05_08100; dihydrolipoyl dehydrogenase: lpdA.
(S)-3-Methyl-2-oxopentanoic acid => (S)-2-Methylbutanoyl-CoA. (S)-3-Methyl-2-oxopentanoic acid + CoA + NAD+ <=> (S)-2-Methylbutanoyl-CoA + CO2 + NADH + H+ (R03171, EC 1.2.1.25). Catalysed by 2-oxoisovalerate dehydrogenase E1 component subunit beta: LDO05_08100; dihydrolipoyl dehydrogenase: lpdA.
alpha-Isopropylmalate => (2R,3S)-3-Isopropylmalate. (2R,3S)-3-Isopropylmalate <=> alpha-Isopropylmalate (R10170, EC 4.2.1.33). Catalysed by 3-isopropylmalate/(R)-2-methylmalate dehydratase large subunit: leuC; 3-isopropylmalate/(R)-2-methylmalate dehydratase small subunit: leuD.
(2R,3S)-3-Isopropylmalate => 4-Methyl-2-oxopentanoate. (2R,3S)-3-Isopropylmalate + NAD+ <=> 4-Methyl-2-oxopentanoate + CO2 + NADH + H+ (R10052, EC 1.1.1.85). Catalysed by 3-isopropylmalate dehydrogenase: leuB.
4-Methyl-2-oxopentanoate => 3-Methylbutanoyl-CoA. 4-Methyl-2-oxopentanoate + CoA + NAD+ <=> 3-Methylbutanoyl-CoA + CO2 + NADH + H+ (R01651, EC 1.2.1.25). Catalysed by 2-oxoisovalerate dehydrogenase E1 component subunit beta: LDO05_08100; dihydrolipoyl dehydrogenase: lpdA.
2-(2'-Methylthio)ethylmalic acid <=> 3-(2'-Methylthio)ethylmalic acid (R08620, EC 4.2.1.170). Catalysed by 3-isopropylmalate/(R)-2-methylmalate dehydratase large subunit: leuC.
2-(3'-Methylthio)propylmalic acid <=> 3-(3'-Methylthio)propylmalic acid (R08624, EC 4.2.1.170). Catalysed by 3-isopropylmalate/(R)-2-methylmalate dehydratase large subunit: leuC.
2-(4'-Methylthio)butylmalic acid <=> 3-(4'-Methylthio)butylmalic acid (R08628, EC 4.2.1.170). Catalysed by 3-isopropylmalate/(R)-2-methylmalate dehydratase large subunit: leuC.
2-(5'-Methylthio)pentylmalic acid <=> 3-(5'-Methylthio)pentylmalic acid (R08634, EC 4.2.1.170). Catalysed by 3-isopropylmalate/(R)-2-methylmalate dehydratase large subunit: leuC.
2-(6'-Methylthio)hexylmalic acid <=> 3-(6'-Methylthio)hexylmalic acid (R08641, EC 4.2.1.170). Catalysed by 3-isopropylmalate/(R)-2-methylmalate dehydratase large subunit: leuC.
2-(7'-Methylthio)heptylmalic acid <=> 3-(7'-Methylthio)heptylmalic acid (R08645, EC 4.2.1.170). Catalysed by 3-isopropylmalate/(R)-2-methylmalate dehydratase large subunit: leuC.

[Modules complete in this genome]
Valine/isoleucine biosynthesis, pyruvate => valine / 2-oxobutanoate => isoleucine (M00019)
Ornithine biosynthesis, glutamate => ornithine (M00028)
Citrate cycle, first carbon oxidation, oxaloacetate => 2-oxoglutarate (M00010)
Citrate cycle, second carbon oxidation, 2-oxoglutarate => oxaloacetate (M00011)
Leucine biosynthesis, 2-oxoisovalerate => 2-oxoisocaproate (M00432)
